Streptomyces_coelicolor_A3(2)_SEED_model (yw595/SEED): Methionine Biosynthesis
Organism: Streptomyces coelicolor A3(2)
15 reactions and 12 genes.

- NAD + 5-Methyltetrahydrofolate <=> NADH + H+ + 5-10-Methylenetetrahydrofolate in the cytosol. 5-methyltetrahydrofolate:NAD+ oxidoreductase (EC 1.5.1.20), encoded by peg.2069.
- NADP + 5-Methyltetrahydrofolate <=> NADPH + H+ + 5-10-Methylenetetrahydrofolate in the cytosol. 5-methyltetrahydrofolate:NADP+ oxidoreductase (EC 1.5.1.20), encoded by peg.2069.
- NADP + L-Homoserine <=> NADPH + H+ + L-Aspartate4-semialdehyde in the cytosol. L-Homoserine:NADP+ oxidoreductase (EC 1.1.1.3), encoded by (peg.394) or (peg.5306).
- ATP + L-Homoserine <=> ADP + O-Phospho-L-homoserine in the cytosol. ATP:L-homoserine O-phosphotransferase (EC 2.7.1.39), encoded by peg.5308.
- Homocysteine + 5-Methyltetrahydropteroyltri-L-glutamate <=> L-Methionine + Tetrahydropteroyltri-L-glutamate in the cytosol. 5-Methyltetrahydropteroyltri-L-glutamate:L-homocysteine (EC 2.1.1.14), encoded by peg.952.
- H2O + ATP + L-Methionine => Phosphate + PPi + S-Adenosyl-L-methionine in the cytosol. ATP:L-methione S-adenosyltransferase (EC 2.5.1.6), encoded by peg.1443.
- S-Adenosyl-L-methionine + Homocysteine => S-Adenosyl-homocysteine + L-Methionine + H+ in the cytosol. S-Adenosyl-L-methionine:L-homocysteine S-methyltransferase (EC 2.1.1.10), encoded by peg.6082.
- H2O + S-Adenosyl-homocysteine <=> Homocysteine + Adenosine in the cytosol. S-Adenosyl-L-homocysteine hydrolase (EC 3.3.1.1), encoded by peg.2985.
- L-Serine + Homocysteine <=> H2O + Cystathionine in the cytosol. L-Serine hydro-lyase (adding homocysteine) (EC 4.2.1.22), encoded by peg.3039.
- L-Cysteine + O-Acetyl-L-homoserine <=> Acetate + Cystathionine in the cytosol. O-Acetyl-L-homoserine succinate-lyase (adding cysteine) (EC 2.5.1.49), encoded by peg.4913.
- H2O + Cystathionine => NH3 + L-Cysteine + 2-Oxobutyrate in the cytosol. L-Cystathionine Lysteine-lyase (deaminating) (EC 4.4.1.1), encoded by peg.3877.
- H2O + L-Cysteine => NH3 + Pyruvate + H2S in the cytosol. L-Cysteine L-homocysteine-lyase (deaminating) (EC 4.4.1.1), encoded by peg.3877.
- Succinate + Cystathionine <=> L-Cysteine + O-Succinyl-L-homoserine in the cytosol. O-Succinyl-L-homoserine succinate-lyase (adding cysteine) (EC 4.2.99.9), encoded by peg.4913.
- H2O + O-Succinyl-L-homoserine => NH3 + Succinate + H+ + 2-Oxobutyrate in the cytosol. O-Succinyl-L-homoserine succinate-lyase (adding cysteine) (EC 2.5.1.48), encoded by peg.4913.
- Homocysteine + 5-Methyltetrahydrofolate <=> L-Methionine + Tetrahydrofolate in the cytosol. 5-Methyltetrahydrofolate:L-homocysteine S-methyltransferase (EC 2.1.1.14), encoded by peg.1624.

Genes: peg.2069, peg.952, peg.394, peg.5306, peg.4913, peg.3877, peg.5308, peg.1443, peg.3039, peg.2985, peg.1624, peg.6082